One subsystem of 561180.13 (emmamglass/ProbioticsAndWomensHealth), a genome-scale metabolic model of Bifidobacterium gallicum DSM 20093 = LMG 11596: 10 reactions and 9 genes.
The model file names no subsystems; reactions are grouped by the subsystem or pathway that their identifiers have in BiGG, VMH, KEGG or MetaCyc, so a group may be only a fragment of its pathway.
Identifiers like pkb:B4V02_20495 are KEGG genes, often of other species, which seem to stand in for this genome's matching genes.

- beta-D-Xylose + NADP <=> D-Xylonolactone + NADPH + H+ in the cytosol. D-xylose:NADP+ 1-oxidoreductase (EC 1.1.1.179), encoded by pkb:B4V02_20495.
- 2,5-Dioxopentanoate + H2O + NADP <=> NADPH + 2-Oxoglutarate + 2 H+ in the cytosol. 2,5-dioxopentanoate:NADP+ 5-oxidoreductase (EC 1.2.1.26, 1.2.1.3), encoded by gpa:GPA_08070.
- alpha-L-Arabinose <=> L-Ribulose in the cytosol. L-Arabinose aldose-ketose-isomerase (EC 5.3.1.4), encoded by bla:BLA_0058.
- ATP + L-Ribulose <=> L-ribulose-5-phosphate + ADP + H+ in the cytosol. ATP:L-ribulose 5-phosphotransferase (EC 2.7.1.16), encoded by lpl:lp_3556.
- L-ribulose-5-phosphate <=> D-Xylulose5-phosphate in the cytosol. L-ribulose-5-phosphate 4-epimerase (EC 5.1.3.4), encoded by bks:BBKW_1658.
- D-Lyxulose + ATP <=> ADP + H+ + D-Xylulose5-phosphate in the cytosol. Xylulokinase (EC 2.7.1.17), encoded by bpsp:AH67_02865.
- UTP + Glucose-1-phosphate <=> PPi + UDP-glucose in the cytosol. GALU (EC 2.7.7.9), encoded by bang:BBAG_0815.
- alpha-D-Ribulose + ATP <=> ADP + H+ + D-Ribulose5-phosphate in the cytosol. ATP:D-ribulose 5-phosphotransferase (EC 2.7.1.16), encoded by lpl:lp_3556.
- alpha-D-Xylose <=> D-Lyxulose in the cytosol. D-xylose aldose-ketose-isomerase (EC 5.3.1.5), encoded by bpsp:AH67_02810.
- 2-Dehydro-3-deoxy-D-xylonate <=> Pyruvate + Glycolaldehyde in the cytosol. 2-Dehydro-3-Deoxy-D-Pentonate Glycolaldehyde-Lyase (Pyruvate-Forming) (EC 4.1.2.28), encoded by evi:Echvi_1276.

Subsystem: Pentose and glucuronate interconversions